KBase model GCF_000230555.1: Phenylalanine metabolism
Organism: Pelagibacterium halotolerans B2
3 reactions and 5 genes.
The model file names no subsystems; reactions are grouped by the subsystem or pathway that their identifiers have in BiGG, VMH, KEGG or MetaCyc, so a group may be only a fragment of its pathway.

- NAD + 4 H+ + (3S)-3-Hydroxyadipyl-CoA <-> NADH + 3-Oxoadipyl-CoA in the cytosol. (S)-3-hydroxyacyl-CoA:NAD+ oxidoreductase (EC 1.1.1.157, 1.1.1.35), encoded by KKY_RS12285 and KKY_RS11295. KEGG R06941.
- 2-Oxoglutarate + L-Phenylalanine <-> L-Glutamate + Phenylpyruvate in the cytosol. L-Phenylalanine:2-oxoglutarate aminotransferase (EC 2.6.1.1, 2.6.1.5, 2.6.1.57), encoded by (KKY_RS15130 and KKY_RS14370) or KKY_RS15130. KEGG R00694.
- O2 + Phenylpyruvate -> CO2 + 2-Hydroxyphenylacetate in the cytosol. Phenylpyruvate:oxygen oxidoreductase (hydroxylating,decarboxylating) (EC 1.13.11.27), encoded by KKY_RS11460. KEGG R01372.

Genes: KKY_RS11460, KKY_RS12285, KKY_RS11295, KKY_RS15130, KKY_RS14370